Escherichia coli K12 SEED model (ModelSEED/ProjectNotebooks): Glutathione metabolism
Organism: Escherichia coli K-12
8 reactions and 10 genes.
The model file names no subsystems; reactions are grouped by the subsystem or pathway that their identifiers have in BiGG, VMH, KEGG or MetaCyc, so a group may be only a fragment of its pathway.

1. Isocitrate:NADP+ oxidoreductase (decarboxylating) (rxn00198), EC 1.1.1.42
   NADP + Isocitrate ⇌ NADPH + CO2 + 2-Oxoglutarate  (cytosol)
   Genes: peg.1121

2. membrane alanyl aminopeptidase (rxn00650), EC 3.4.11.2
   H2O + Cys-Gly → Glycine + L-Cysteine  (cytosol)
   Genes: (peg.232) or (peg.4170) or (peg.2493) or (peg.917)

3. gamma-L-Glutamyl-L-cysteine:glycine ligase (ADP-forming) (rxn00351), EC 6.3.2.3
   ATP + Glycine + gamma-Glutamylcysteine → ADP + Phosphate + GSH + H+  (cytosol)
   Genes: peg.2898

4. gamma-L-Glutamyl-L-cysteinyl-glycine:spermidine ligase (ADP-forming) (rxn01403), EC 6.3.1.8
   ATP + GSH + Spermidine → ADP + Phosphate + H+ + Glutathionylspermidine  (cytosol)
   Genes: peg.2938

5. gamma-L-Glutamyl-L-cysteinyl-glycine:spermidine amidase (rxn01404), EC 3.5.1.78
   H2O + Glutathionylspermidine → GSH + Spermidine  (cytosol)
   Genes: peg.2938

6. glutathione:NADP+ oxidoreductase (rxn00086), EC 1.8.1.7
   NADP + 2 GSH ⇌ NADPH + H+ + Oxidized glutathione  (cytosol)
   Genes: peg.3433

7. glutathione hydralase (periplasmic) (rxn00350), EC 2.3.2.2
   H2O + GSH → L-Glutamate + Cys-Gly  (cytosol)
   Genes: peg.3380

8. L-Glutamate:L-cysteine gamma-ligase (ADP-forming) (rxn00646), EC 6.3.2.2
   ATP + L-Glutamate + L-Cysteine → ADP + Phosphate + H+ + gamma-Glutamylcysteine  (cytosol)
   Genes: peg.2647